One subsystem of rBioNetDB (TheMEMOLab/SalmonMicrobialGenomeAtlas_SMGA), a genome-scale metabolic model of an organism or community that the file does not name: 3 reactions.
The model file names no subsystems; reactions are grouped by the subsystem or pathway that their identifiers have in BiGG, VMH, KEGG or MetaCyc, so a group may be only a fragment of its pathway.

1. Heme oxygenase 1, EC 1.14.99.3
   3 NADPH + 3 O2 + 5 H+ + Protoheme C34H30FeN4O4 → 3 H2O + 3 NADP+ + Carbon monoxide + Fe2+ + Biliverdin cytosol  (cytosol)

2. Nad(p)h biliverdin reductase, EC 1.3.1.24
   NADPH + H+ + Biliverdin cytosol → NADP+ + Bilirubin cytosol  (cytosol)

3. UDP-Glucuronosyltransferase 1-10 Precursor, Cytosol
   UDP-D-glucuronate + Bilirubin cytosol ⇌ UDP C9H11N2O12P2 + Bilirubin monoglucuronide  (cytosol)

Subsystem: Heme Degradation